Pyruvate metabolism in Homo sapiens
Subsystem of batch_ecHMR2 (SysBioChalmers/EnzymeConstrained_humanModels), a genome-scale metabolic model of Homo sapiens. It holds 23 reactions and 34 genes.

1. HMR_1568
   acetaldehyde + H2O + NAD+ => acetate + H+ + NADH  (cytosol)
   Genes: ALDH3B1 or ALDH3A1 or ALDH3B2 or ALDH1A3

2. HMR_4087
   malate + NAD+ => CO2 + H+ + NADH + pyruvate  (mitochondria)
   Genes: ME2 or ME3

3. HMR_4089
   malate + NADP+ => CO2 + H+ + NADPH + pyruvate  (cytosol)
   Genes: RWDD2A or ME1

4. HMR_4091
   malate + NADP+ => CO2 + H+ + NADPH + pyruvate  (mitochondria)
   Genes: ME2 or ME3

5. HMR_4193
   CDP + PEP => CTP + pyruvate  (cytosol)
   Genes: PKM or PKLR

6. HMR_8506
   H2O + lactaldehyde + NAD+ => H+ + L-lactate + NADH  (mitochondria)
   Genes: ALDH3A2 or ALDH2 or ALDH1B1 or ALDH9A1 or ALDH7A1

7. HMR_8511
   (R)-S-lactoylglutathione + H2O => D-lactate + GSH  (mitochondria)
   Genes: HAGH or HAGHL

8. HMR_8517
   GAP => methylglyoxal + Pi  (cytosol)

9. HMR_3853
   GSH + methylglyoxal => (R)-S-lactoylglutathione  (cytosol)
   Genes: GLO1 or GLOD4

10. HMR_3857
   (R)-S-lactoylglutathione + H2O => D-lactate + GSH  (cytosol)
   Genes: HAGH or HAGHL

11. (R)-Lactate:Ferricytochrome-C 2-Oxidoreductase (HMR_3859)
   D-lactate [cytosol] + 2 ferricytochrome C [mitochondria] => 2 ferrocytochrome C [mitochondria] + 2 H+ [cytosol] + pyruvate [cytosol]
   Genes: LDHD or CYB5D1

12. (reversible) (HMR_8502_REV)
   D-lactaldehyde + GSH + NAD+ => (R)-S-lactoylglutathione + H+ + NADH  (cytosol)
   Genes: ADHFE1 or ADH6 or ADH1A or ADH7 or ADH1B or ADH5 or ADH4 or ADH1C

13. HMR_8502
   (R)-S-lactoylglutathione + H+ + NADH => D-lactaldehyde + GSH + NAD+  (cytosol)
   Genes: ADHFE1 or ADH6 or ADH1A or ADH7 or ADH1B or ADH5 or ADH4 or ADH1C

14. HMR_8504
   D-lactaldehyde + H2O + NAD+ => D-lactate + H+ + NADH  (cytosol)
   Genes: ALDH3A2 or ALDH2 or ALDH1B1 or ALDH9A1 or ALDH7A1

15. HMR_8509
   D-lactaldehyde + H+ + NADPH => NADP+ + propane-1,2-diol  (cytosol)
   Genes: AKR7A2 or AKR1B1 or AKR1A1

16. HMR_8507
   NAD+ + propane-1,2-diol => D-lactaldehyde + H+ + NADH  (cytosol)
   Genes: ADHFE1 or ADH6 or PTGR3 or ADH1A or ADH7 or ADH1B or ADH5 or ADH4 or ADH1C

17. HMR_8508
   NAD+ + propane-1,2-diol => H+ + lactaldehyde + NADH  (cytosol)
   Genes: ADHFE1 or ADH6 or PTGR3 or ADH1A or ADH7 or ADH1B or ADH5 or ADH4 or ADH1C

18. Propane-1, 2-Diol:NAD+ 1-Oxidoreductase (HMR_3855)
   H+ + lactaldehyde + NADPH => NADP+ + propane-1,2-diol  (cytosol)
   Genes: AKR1B1 or AKR1B10

19. HMR_8503
   H2O + lactaldehyde + NAD+ => H+ + L-lactate + NADH  (cytosol)
   Genes: ALDH3B1 or ALDH3A2 or ALDH3A1 or ALDH3B2 or ALDH9A1 or ALDH7A1 or ALDH1A3

20. HMR_8514
   2 ferricytochrome C [mitochondria] + L-lactate [cytosol] => 2 ferrocytochrome C [mitochondria] + 2 H+ [cytosol] + pyruvate [cytosol]
   Genes: LDHD or CYB5D1

21. HMR_3854
   H+ + methylglyoxal + NADH => lactaldehyde + NAD+  (cytosol)
   Genes: AKR1B1 or AKR1B10

22. HMR_8497
   H+ + methylglyoxal + NADPH => hydroxyacetone + NADP+  (cytosol)
   Genes: AKR7A2 or AKR1B1 or AKR1A1

23. HMR_8500
   H+ + hydroxyacetone + NADPH => NADP+ + propane-1,2-diol  (cytosol)
   Genes: AKR7A2 or AKR1B1 or AKR1A1

Genes: ALDH3B1, ALDH3A1, ALDH3B2, ALDH1A3, GLO1, GLOD4, AKR1B1, AKR1B10, HAGH, HAGHL, LDHD, CYB5D1, ME2, ME3, RWDD2A, ME1, PKM, PKLR, AKR7A2, AKR1A1, ADHFE1, ADH6, ADH1A, ADH7, ADH1B, ADH5, ADH4, ADH1C, ALDH3A2, ALDH9A1, ALDH7A1, ALDH2, ALDH1B1, PTGR3